Alanine, aspartate and glutamate metabolism in an organism or community that the file does not name
Subsystem of iANEO_SB607 (Midnighter/FROG), a genome-scale metabolic model of an organism or community that the file does not name. It holds 14 reactions and 28 genes.
The model file names no subsystems; reactions are grouped by the subsystem or pathway that their identifiers have in BiGG, VMH, KEGG or MetaCyc, so a group may be only a fragment of its pathway.

reaction | equation | compartment | EC | gene rule | PMID
L-Aspartic acid:oxygen oxidoreductase (deaminating) | H2O + O2 + L-Aspartate => NH3 + H2O2 + Oxaloacetate | cytosol | 1.4.3.16, 1.4.3.2 | CLNEO_18020 | -
L-Aspartate:2-oxoglutarate aminotransferase | 2-Oxoglutarate + L-Aspartate <=> L-Glutamate + Oxaloacetate | cytosol | 2.6.1.1 | CLENO_07010 or CLNEO_20010 or CLNEO_29640 or CLNEO_13210 or CLNEO_19270 | -
L-Alanine:2-oxoglutarate aminotransferase | 2-Oxoglutarate + L-Alanine <=> Pyruvate + L-Glutamate | cytosol | 2.6.1.2 | CLNEO_23410 | -
L-Glutamate:ammonia ligase (ADP-forming) | ATP + NH3 + L-Glutamate => ADP + Phosphate + L-Glutamine + H+ | cytosol | 6.3.1.2 | CLNEO_17380 and CLNEO_17830 | -
L-aspartate:L-glutamine amido-ligase (AMP-forming) | H2O + ATP + L-Aspartate + L-Glutamine => PPi + AMP + L-Glutamate + H+ + L-Asparagine | cytosol | 6.3.5.4 | (CLNEO_14030 or CLNEO_17390 or CLNEO_00500 or (CLNEO_02200 and CLNEO_02210)) and (CLNEO_14030 or CLNEO_17390 or CLNEO_00500 or CLNEO_28450) | -
L-Glutamate:NAD+ oxidoreductase (deaminating) | H2O + NAD + L-Glutamate => NADH + NH3 + 2-Oxoglutarate + H+ | cytosol | 1.4.1.3, 1.4.1.2, 1.4.1.4 | CLNEO_15250 or CLNEO_26540 | -
L-Glutamate:NADP+ oxidoreductase (transaminating) | NADPH + 2-Oxoglutarate + L-Glutamine + H+ => NADP + 2 L-Glutamate | cytosol | 1.4.1.13 | CLNEO_00280 or CLNEO_11420 or (CLNEO_18840 and CLNEO_18850) | -
4-Aminobutanoate:2-oxoglutarate aminotransferase | 2-Oxoglutarate + GABA <=> L-Glutamate + 4-Oxobutanoate | cytosol | 2.6.1.19 | CLNEO_12270 | -
Succinate-semialdehyde:NAD+ oxidoreductase | H2O + NAD + 4-Oxobutanoate => NADH + Succinate + 2 H+ | cytosol | 1.2.1.16, 1.2.1.24 | - | -
L-glutamine:D-fructose-6-phosphate isomerase (deaminating) | L-Glutamine + D-fructose-6-phosphate => L-Glutamate + D-Glucosamine phosphate | cytosol | 2.6.1.16 | CLNEO_29410 | -
L-Aspartate:ammonia ligase (AMP-forming) | ATP + NH3 + L-Aspartate => PPi + AMP + H+ + L-Asparagine | cytosol | 6.3.5.4, 6.3.1.1 | CLNEO_28450 or CLNEO_14030 or CLNEO_00500 or CLNEO_17390 | - Closed in the default model.
L-Citrulline:L-aspartate ligase (AMP-forming) | ATP + L-Aspartate + Citrulline <=> PPi + AMP + H+ + L-Argininosuccinate | cytosol | 6.3.4.5 | CLNEO_05010 and CLNEO_03720 | -
2-(Nomega-L-arginino)succinate arginine-lyase (fumarate-forming) | L-Argininosuccinate <=> L-Arginine + Fumarate | cytosol | 4.3.2.1 | CLNEO_03710 or CLNEO_05000 | -
L-aspartate 4-carboxy-lyase (L-alanine-forming) | L-Aspartate + H+ => CO2 + L-Alanine | cytosol | 4.1.1.12 | CLNEO_22190 | -